filtered-Reactions.tbl (DriesClose/Validation-PaRMMoSaHN): di-trans,poly-cis-undecaprenyl phosphate biosynthesis
Organism: an organism or community that the file does not name
9 reactions and 2 genes.

- 7 Isopentenyldiphosphate + trans,trans,cis-Geranylgeranyl diphosphate -> 7 PPi + 7 H+ + Bactoprenyl diphosphate in the cytosol. (2E,6E)-farnesyl-diphosphate:isopentenyl-diphosphate cistransferase (adding 8 isopentenyl units) (EC 2.5.1.31), encoded by KDHFCO_12535.
- H2O + Bactoprenyl diphosphate -> Phosphate + 2 H+ + Undecaprenylphosphate in the cytosol. Undecaprenyl-diphosphate phosphohydrolase (EC 3.6.1.27), encoded by KDHFCO_12880.
- H+ + Isopentenyldiphosphate + trans,trans,cis-Geranylgeranyl diphosphate -> PPi + ditrans,dicis-Pentaprenyl diphosphate in the cytosol. trans,trans,cis-geranylgeranyl-diphosphate:isopentenyl-diphosphate (EC 2.5.1.31), encoded by KDHFCO_12535.
- Isopentenyldiphosphate + ditrans,dicis-Pentaprenyl diphosphate -> PPi + H+ + ditrans,tricis-Hexaprenyl diphosphate in the cytosol. ditrans,dicis-pentaprenyl-diphosphate:isopentenyl-diphosphate (EC 2.5.1.31), encoded by KDHFCO_12535.
- Isopentenyldiphosphate + ditrans,tricis-Hexaprenyl diphosphate -> PPi + H+ + ditrans,tetracis-Heptaprenyl diphosphate in the cytosol. ditrans,tricis-hexaprenyl-diphosphate:isopentenyl-diphosphate (EC 2.5.1.31), encoded by KDHFCO_12535.
- Isopentenyldiphosphate + ditrans,tetracis-Heptaprenyl diphosphate -> PPi + H+ + ditrans,pentacis-Octaprenyl diphosphate in the cytosol. ditrans,tetracis-heptaprenyl-diphosphate:isopentenyl-diphosphate (EC 2.5.1.31), encoded by KDHFCO_12535.
- Isopentenyldiphosphate + ditrans,pentacis-Octaprenyl diphosphate -> PPi + H+ + ditrans,hexacis-Nonaprenyl diphosphate in the cytosol. ditrans,pentacis-octaprenyl-diphosphate:isopentenyl-diphosphate (EC 2.5.1.31), encoded by KDHFCO_12535.
- Isopentenyldiphosphate + ditrans,hexacis-Nonaprenyl diphosphate -> PPi + 3 H+ + all trans Decaprenyl diphosphate in the cytosol. ditrans,hexacis-nonaprenyl-diphosphate:isopentenyl-diphosphate (EC 2.5.1.31), encoded by KDHFCO_12535.
- Isopentenyldiphosphate + all trans Decaprenyl diphosphate -> PPi + H+ + Bactoprenyl diphosphate in the cytosol. Di-trans-poly-cis-decaprenylcistransferase (EC 2.5.1.31), encoded by KDHFCO_12535.

Genes: KDHFCO_12880, KDHFCO_12535